One subsystem of AGORA2 Acinetobacter baumannii Canada BC1, a genome-scale metabolic model of Acinetobacter baumannii Canada BC1, version 2.01: 18 reactions and 25 genes.

reaction | equation | compartment | EC | gene rule | PMID
3-deoxy-D-arabino-heptulosonate 7-phosphate synthetase | D-Erythrose 4-phosphate + H2O + Phosphoenolpyruvate => 2-Dehydro-3-deoxy-D-arabino-heptonate 7-phosphate + phosphate | cytosol | 4.1.2.15 | (ACINCANBC1_RS17150 or ACINCANBC1_RS18840) and unknown genes | -
3-dehydroquinate synthase | 2-Dehydro-3-deoxy-D-arabino-heptonate 7-phosphate => 3-Dehydroquinate + phosphate | cytosol | 4.2.3.4 | ACINCANBC1_RS12500 | -
3-dehydroquinate dehydratase, irreversible | 3-Dehydroquinate => 3-Dehydroshikimate + H2O | cytosol | 4.2.1.10 | ACINCANBC1_RS19080 or ACINCANBC1_RS17695 | -
3-Dehydroshikimate hydro-lyase | 3-Dehydroshikimate => Protocatechuate + H2O | cytosol | 4.2.1.118 | ACINCANBC1_RS19085 | -
shikimate dehydrogenase | 3-Dehydroshikimate + H+ + NADPH <=> NADP+ + Shikimate | cytosol | 1.1.1.25 | ACINCANBC1_RS12115 | -
shikimate kinase | ATP + Shikimate => ADP + H+ + Shikimate 5-phosphate | cytosol | 2.7.1.71 | 903924.3.1556_1.peg | -
3-phosphoshikimate 1-carboxyvinyltransferase | Phosphoenolpyruvate + Shikimate 5-phosphate <=> 5-O-(1-Carboxyvinyl)-3-phosphoshikimate + phosphate | cytosol | 2.5.1.19 | 903924.3.3731_23_6.peg | -
chorismate synthase | 5-O-(1-Carboxyvinyl)-3-phosphoshikimate => chorismate + phosphate | cytosol | 4.2.3.5 | 903924.3.2819.peg | -
chorismate mutase | chorismate => Prephenate | cytosol | 5.4.99.5 | 903924.3.3732_10_13.peg | -
L-arogenate:2-oxoglutarate aminotransferase | L-Arogenate + Oxaloacetate <=> L-aspartate + Prephenate | cytosol | 2.6.1.57 | 903924.3.1261_21.peg or 903924.3.1276_21.peg or 903924.3.2598_21.peg or 903924.3.274_20.peg or 903924.3.3388_21.peg or 903924.3.3751_21.peg or 903924.3.541_16.peg or 903924.3.552_21.peg or 903924.3.692_21.peg or 903924.3.892_21.peg | -
prephenate dehydratase | H+ + Prephenate => CO2 + H2O + keto-phenylpyruvate | cytosol | 4.2.1.51 | 903924.3.3732_10_13.peg | -
Phenylalanine Transaminase | 2-Oxoglutarate + L-phenylalanine <=> L-glutamate + keto-phenylpyruvate | cytosol | 2.6.1.1, 2.6.1.42, 2.6.1.5, 2.6.1.57, 2.6.1.58, 2.6.1.9 | 903924.3.1261_21.peg or 903924.3.1276_21.peg or 903924.3.2598_21.peg or 903924.3.274_20.peg or 903924.3.3388_21.peg or 903924.3.3751_21.peg or 903924.3.541_16.peg or 903924.3.552_21.peg or 903924.3.692_21.peg or 903924.3.892_21.peg | -
Phenylpyruvate:Oxygen Oxidoreductase (Hydroxylating, Decarboxylating) | O2 + keto-phenylpyruvate => 2-Hydroxyphenylacetate + CO2 | cytosol | 1.13.11.27 | ACINCANBC1_RS09415 | -
Quinate:pyrroloquinoline-quinone 5-oxidoreductase | Pyrroloquinoline-quinone + Quinate => 3-Dehydroquinate + Reduced pyrroloquinoline-quinone | cytosol | 1.1.99.25 | ACINCANBC1_RS19095 | -
Phenylacetaldehyde:NAD+ Oxidoreductase Phenylalanine Metabolism Styrene Degradation | H2O + NAD+ + phenylacetaldehyde => 2 H+ + NADH + phenylacetate | cytosol | 1.2.1.5 | ACINCANBC1_RS19225 | -
Phenylacetate Coenzyme A Ligase | ATP + CoA + phenylacetate => AMP + phenylacetyl-CoA(4-) + Diphosphate | cytosol | 6.2.1.30 | ACINCANBC1_RS10490 | -
predicted multicomponent oxygenase/reductase subunit for phenylacetic acid degradation | H2O + O2 + phenylacetyl-CoA(4-) => cis-dihydrodiol derivative of phenylacetyl-CoA | cytosol | 1.14.13.149 | - | -
Beta-ketoadipyl-CoA thiolase | CoA + cis-dihydrodiol derivative of phenylacetyl-CoA + H2O => Acetyl-CoA + 3-hydroxyadipyl-CoA | cytosol | 2.3.1.16 | - | -

Genes: 903924.3.3732_10_13.peg, 903924.3.2819.peg, ACINCANBC1_RS17150, ACINCANBC1_RS18840, ACINCANBC1_RS12500, ACINCANBC1_RS19080, ACINCANBC1_RS17695, ACINCANBC1_RS19085, 903924.3.1261_21.peg, 903924.3.1276_21.peg, 903924.3.2598_21.peg, 903924.3.274_20.peg, 903924.3.3388_21.peg, 903924.3.3751_21.peg, 903924.3.541_16.peg, 903924.3.552_21.peg, 903924.3.692_21.peg, 903924.3.892_21.peg, ACINCANBC1_RS10490, ACINCANBC1_RS09415, 903924.3.3731_23_6.peg, ACINCANBC1_RS19095, ACINCANBC1_RS12115, 903924.3.1556_1.peg, ACINCANBC1_RS19225

Subsystem: Phenylalanine metabolism